One subsystem of AGORA2 Pseudomonas putida TRO1, a genome-scale metabolic model of Pseudomonas putida TRO1, version 2.01: 23 reactions and 36 genes.
Reactions are grouped by the subsystem they have in other AGORA2 strains.

1. Acireductone Dixoygenase 1 (Homo Sapiens)
   1,2-Dihydroxy-5-(Methylthio)Pent-1-En-3-One + O2 -> 2-keto-4-methylthiobutyrate + Formate + H+  (cytoplasm)
   Genes: C206_RS23880

2. 2-keto-4-methylthiobutyrate transamination, EC 2.6.1.5, 2.6.1.57
   2-keto-4-methylthiobutyrate + L-glutamate -> 2-Oxoglutarate + L-methionine  (cytoplasm)
   Genes: C206_RS15805

3. Methionine Adenosyltransferase, EC 2.5.1.6
   ATP + H2O + L-methionine -> S-Adenosyl-L-methionine + phosphate + Diphosphate  (cytoplasm)
   Genes: C206_RS18755

4. Methyltransferase, EC 2.1.1.-
   5 Methyltetrahydropteroyltri L glutamate + S-Adenosyl-L-homocysteine + H+ <-> S-Adenosyl-L-methionine + Tetrahydropteroyltri L glutamate  (cytoplasm)
   Genes: C206_RS17580 or C206_RS25265

5. homocysteine S-methyltransferase, EC 2.1.1.10
   S-Adenosyl-L-methionine + L-homocysteine -> S-Adenosyl-L-homocysteine + H+ + L-methionine  (cytoplasm)
   Genes: 1227924.3.1901.peg

6. Adenosylhomocysteinase, EC 3.3.1.1
   S-Adenosyl-L-homocysteine + H2O <-> Adenosine + L-homocysteine  (cytoplasm)
   Genes: C206_RS19770

7. O-Acetyl-L-homoserine acetate-lyase, EC 2.5.1.49
   O-Acetyl-L-homoserine + Reduced thioredoxin + thiosulfate(2-) <-> Acetate + H+ + L-homocysteine + Sulfite + Oxidized thioredoxin  (cytoplasm)
   Genes: C206_RS03635 or C206_RS07025 or C206_RS07130

8. cysteine synthase (Thiosulfate), EC 2.5.1.47
   O-Acetyl-L-serine + Reduced thioredoxin + thiosulfate(2-) <-> Acetate + L-cysteine + H+ + Sulfite + Oxidized thioredoxin  (cytoplasm)
   Genes: C206_RS15005 or C206_RS13500

9. Cysteine Desulfhydrase, EC 4.4.1.1
   L-cysteine + H2O -> Hydrogen sulfide + Ammonium + Pyruvate  (cytoplasm)
   Genes: C206_RS09800

10. O-acetylhomoserine (thiol)-lyase, EC 2.5.1.49
   O-Acetyl-L-homoserine + Hydrogen sulfide -> Acetate + H+ + L-homocysteine  (cytoplasm)
   Genes: 1227924.3.1371.peg or 1227924.3.1392.peg or 1227924.3.2573.peg or 1227924.3.4225.peg or 1227924.3.696.peg

11. Cystathionine Beta-Synthase, EC 4.2.1.22
   L-homocysteine + L-serine -> L-cystathionine + H2O  (cytoplasm)
   Genes: 1227924.3.1294_7.peg or 1227924.3.2655_5.peg or 1227924.3.2948_5.peg

12. Cystathionine G-Lyase, EC 4.4.1.1
   L-cystathionine + H2O -> 2-Oxobutanoate + L-cysteine + Ammonium  (cytoplasm)
   Genes: C206_RS09800

13. Homocysteine Methyltransferase, EC 2.1.1.10
   L-homocysteine + S-Methyl-L-methionine -> H+ + 2 L-methionine  (cytoplasm)
   Genes: C206_RS09720

14. L-methionine-S-oxide reductase, reversible, EC 1.8.4.13, 1.8.4.14
   L-Methionine Sulfoxide + Reduced thioredoxin <-> H2O + L-methionine + Oxidized thioredoxin  (cytoplasm)
   Genes: C206_RS16370

15. Methionine Synthase, EC 2.1.1.13
   5-Methyltetrahydrofolate + L-homocysteine -> H+ + L-methionine + 5,6,7,8-Tetrahydrofolate  (cytoplasm)
   Genes: 1227924.3.120.peg

16. 5 methyltetrahydropteroyltriglutamate homocysteine S methyltransferase, EC 2.1.1.14
   5 Methyltetrahydropteroyltri L glutamate + L-homocysteine -> L-methionine + Tetrahydropteroyltri L glutamate  (cytoplasm)
   Genes: 1227924.3.3464_18.peg or 1227924.3.5029_18.peg

17. cysteine synthase, EC 2.5.1.47
   O-Acetyl-L-serine + Hydrogen sulfide -> Acetate + L-cysteine + H+  (cytoplasm)
   Genes: 1227924.3.1294_7.peg or 1227924.3.2655_5.peg or 1227924.3.2948_5.peg

18. O-succinylhomoserine lyase (H2S), irreversible, EC 4.2.99.9
   Hydrogen sulfide + O-Succinyl-L-homoserine -> H+ + L-homocysteine + Succinate  (cytoplasm)
   Genes: C206_RS07025 or C206_RS03635

19. S-adenosylhomocysteine nucleosidase reversible, EC 3.2.2.9
   S-Adenosyl-L-homocysteine + H2O <-> Adenine + S-Ribosyl-L-homocysteine  (cytoplasm)
   Genes: C206_RS15170 and C206_RS15170

20. homoserine O-trans-acetylase, EC 2.3.1.31
   Acetyl-CoA + L-homoserine <-> O-Acetyl-L-homoserine + CoA  (cytoplasm)
   Genes: 1227924.3.1555.peg

21. RE3009C
   Phosphoadenosine phosphosulfate + Reduced thioredoxin -> 2 H+ + adenosine 3,5-bismonophosphate(4-) + Sulfite + Oxidized thioredoxin  (cytoplasm)
   Genes: C206_RS20425 and C206_RS20425

22. Serine acetyltransferase (EC 2.3.1.30)
   Acetyl-CoA + L-serine -> O-Acetyl-L-serine + CoA  (cytoplasm)
   Genes: 1227924.3.2876_1.peg or 1227924.3.3075_1.peg or 1227924.3.3129_1.peg or 1227924.3.3264_1.peg

23. L-Serine Ammonia-Lyase Ec:4.3.1.17
   L-serine -> Ammonium + Pyruvate  (cytoplasm)
   Genes: (C206_RS23365 or C206_RS09055 or C206_RS15600) and (C206_RS23365 or C206_RS15600 or C206_RS09055)

Subsystem: Methionine and cysteine metabolism